L-isoleucine biosynthesis I (from threonine) in an organism or community that the file does not name
Subsystem of VYCS01-draft (chinnyy/Gapseq_sponge_MAGs), a genome-scale metabolic model of an organism or community that the file does not name. It holds 17 reactions and 6 genes.

- L-Serine => Pyruvate + NH3 in the cytosol. L-serine ammonia-lyase (EC 4.3.1.19, 4.2.1.16), encoded by contig_1_1277985_1278539.
- Pyruvate + TPP + H+ => CO2 + 2-Hydroxyethyl-ThPP in the cytosol. pyruvate:thiamin diphosphate acetaldehydetransferase (decarboxylating) (EC 4.1.1.1), encoded by contig_1_1012752_1014416.
- L-Threonine => NH3 + 2-Oxobutyrate in the cytosol. L-threonine ammonia-lyase (2-oxobutanoate-forming) (EC 4.3.1.19, 4.2.1.16), encoded by contig_1_1277985_1278539.
- 2-Oxoglutarate + L-Leucine <=> L-Glutamate + 4MOP in the cytosol. L-Leucine:2-oxoglutarate aminotransferase (EC 2.6.1.42), encoded by contig_1_337643_336744 or contig_1_332697_333578.
- 2-Oxoglutarate + L-Valine <=> L-Glutamate + 3-Methyl-2-oxobutanoate in the cytosol. L-Valine:2-oxoglutarate aminotransferase (EC 2.6.1.42), encoded by contig_1_337643_336744 or contig_1_332697_333578.
- 2-Oxoglutarate + L-Isoleucine <=> L-Glutamate + 3MOP in the cytosol. L-Isoleucine:2-oxoglutarate aminotransferase (EC 2.6.1.42), encoded by contig_1_337643_336744 or contig_1_332697_333578.
- H+ + NADPH + ALCTT => NADP + 2,3-Dihydroxy-isovalerate in the cytosol. 2,3-Dihydroxy-3-methylbutanoate:NADP+ oxidoreductase (isomerizing) (EC 1.1.1.86, 1.1.1.89), encoded by contig_1_1081497_1082489.
- 2,3-Dihydroxy-isovalerate => H2O + 3-Methyl-2-oxobutanoate in the cytosol. 2,3-Dihydroxy-3-methylbutanoate hydro-lyase (EC 4.2.1.9), encoded by contig_1_1057784_1056117.
- NADP + 2,3-Dihydroxy-isovalerate <=> H+ + NADPH + 2-Oxo-3-hydroxyisovalerate in the cytosol. (R)-2,3-Dihydroxy-3-methylbutanoate:NADP+ oxidoreductase (isomerizing) (EC 1.1.1.86, 1.1.1.89), encoded by contig_1_1081497_1082489.
- (2S)-2-hydroxy-2-methyl-3-oxobutanoate <=> 2-Oxo-3-hydroxyisovalerate in the cytosol. (S)-2-Acetolactate methylmutase (EC 1.1.1.86, 1.1.1.89), encoded by contig_1_1081497_1082489.
- 2-Aceto-2-hydroxybutanoate <=> (R)-3-Hydroxy-3-methyl-2-oxopentanoate in the cytosol. (S)-2-Aceto-2-hydroxybutanoate:NADP+ oxidoreductase (isomerizing) (EC 1.1.1.86, 1.1.1.89), encoded by contig_1_1081497_1082489.
- NADP + 2,3-Dihydroxy-3-methylvalerate <=> H+ + NADPH + (R)-3-Hydroxy-3-methyl-2-oxopentanoate in the cytosol. (R)-2,3-Dihydroxy-3-methylpentanoate:NADP+ oxidoreductase (isomerizing) (EC 1.1.1.86, 1.1.1.89), encoded by contig_1_1081497_1082489.
- H+ + NADPH + 2-Aceto-2-hydroxybutanoate <=> NADP + 2,3-Dihydroxy-3-methylvalerate in the cytosol. ketol-acid reductoisomerase (2-Acetolactate) (EC 1.1.1.86, 1.1.1.89), encoded by contig_1_1081497_1082489.
- 2,3-Dihydroxy-3-methylvalerate => H2O + 3MOP in the cytosol. (R)-2,3-Dihydroxy-3-methylpentanoate hydro-lyase (EC 4.2.1.9), encoded by contig_1_1057784_1056117.
- 2,3-Dihydroxy-3-methylvalerate => H2O + (R)-2-Oxo-3-methylpentanoate in the cytosol. dihydroxy-acid dehydratase (2,3-dihydroxy-3-methylpentanoate) (EC 4.2.1.9), encoded by contig_1_1057784_1056117.
- NADP + (2R)-2,3-dihydroxy-3-methylbutanoate <=> H+ + NADPH + (2S)-2-hydroxy-2-methyl-3-oxobutanoate in the cytosol. (R)-2,3-Dihydroxy-3-methylbutanoate:NADP+ oxidoreductase (isomerizing) (EC 1.1.1.86, 1.1.1.89), encoded by contig_1_1081497_1082489.
- (2R)-2,3-dihydroxy-3-methylbutanoate => H2O + 3-Methyl-2-oxobutanoate in the cytosol. (R)-2,3-Dihydroxy-3-methylbutanoate hydro-lyase (EC 4.2.1.9), encoded by contig_1_1057784_1056117.

Genes: contig_1_1012752_1014416, contig_1_1277985_1278539, contig_1_337643_336744, contig_1_332697_333578, contig_1_1057784_1056117, contig_1_1081497_1082489